# Cardiolipin Biosynthesis CL(14:1(9Z)/15:0/15:1(9Z)/20:0) (PW010753)

Organism: Saccharomyces cerevisiae S288C
Source: YMDB

## Reactions of these enzymes among the pathway's metabolites
1. PA(14:1(9Z)/15:0) + Hydrogen Ion + Cytidine triphosphate => Pyrophosphate + CDP-DG(14:1(9Z)/15:0); enzyme: Phosphatidate cytidylyltransferase (CDS1), Phosphatidate cytidylyltransferase, mitochondrial (TAM41)
2. CDP-DG(14:1(9Z)/15:0) + Glycerol 3-phosphate => PGP(16:0/16:0) + Hydrogen Ion + Cytidine monophosphate; enzyme: CDP-diacylglycerol--glycerol-3-phosphate 3-phosphatidyltransferase (PGS1)
3. PGP(16:0/16:0) + water => phosphate + PG(16:0/16:0); enzyme: Phosphatidylglycerophosphatase GEP4, mitochondrial (GEP4)
4. PG(16:0/16:0) + CDP-DG(15:1(9Z)/20:0) => Cytidine monophosphate + Hydrogen Ion + CL(14:1(9Z)/15:0/15:1(9Z)/20:0); enzyme: Cardiolipin synthase (CRD1)
5. CL(14:1(9Z)/15:0/15:1(9Z)/20:0) => 1-MLCL(0:0/14:1(9Z)/15:0/15:1(9Z)); enzyme: Cld1p (N1P9W4)
6. 2-MLCL(14:1(9Z)/15:0/15:1(9Z)/0:0) => CL(14:1(9Z)/15:0/15:1(9Z)/20:0); enzyme: Taz1p (N1NWI7)

## Proteins
Probable 1-acyl-sn-glycerol-3-phosphate acyltransferase (SLC1, YDL052C, P33333); Glycerol-3-phosphate O-acyltransferase 1 (GPT1, YBL011W, P32784); Glycerol-3-phosphate O-acyltransferase 2 (GPT2, YKR067W, P36148); Lysophospholipid acyltransferase (ALE1, YOR175C, Q08548); CDP-diacylglycerol--glycerol-3-phosphate 3-phosphatidyltransferase (PGS1, YCL004W, P25578); Phosphatidate cytidylyltransferase (CDS1, YBR029C, P38221); Cardiolipin synthase (CRD1, YDL142C, Q07560); Lipase 5 (TGL5, YOR081C, Q12043); Lipase 4 (TGL4, YKR089C, P36165); Phosphatidylglycerophosphatase GEP4, mitochondrial (GEP4, YHR100C, P38812); Taz1p (N1NWI7); Cld1p (N1P9W4); Mitochondrial distribution and morphology protein 35 (MDM35, YKL053C-A, O60200); Mitochondrial distribution and morphology protein 10 (MDM10, YAL010C, P18409); Maintenance of mitochondrial morphology protein 1 (MMM1, YLL006W, P41800); Mitochondrial distribution and morphology protein 34 (MDM34, YGL219C, P53083); Phosphatidate cytidylyltransferase, mitochondrial (TAM41, YGR046W, P53230); Protein UPS1, mitochondrial (UPS1, YLR193C, Q05776); Lysophosphatidic acid:oleoyl-CoA acyltransferase 1 (LOA1, YPR139C, Q06508); Mitochondrial distribution and morphology protein 12 (MDM12, YOL009C, Q92328)

## Metabolites
Coenzyme A; Glycerol 3-phosphate; Pyrophosphate; LPA(16:0/0:0); Cytidine triphosphate; Palmityl-CoA; Dihydroxyacetone phosphate; Cytidine monophosphate; NADPH; NADP; hexadec-2-enoyl-CoA; palmitoyl-CoA; hydron; water; phosphate; PA(16:0/16:1(9Z)); CL(14:1(9Z)/15:0/15:1(9Z)/20:0); 1-MLCL(0:0/14:1(9Z)/15:0/15:1(9Z)); 2-MLCL(14:1(9Z)/15:0/15:1(9Z)/0:0); CDP-DG(14:1(9Z)/15:0); CDP-DG(15:1(9Z)/20:0); PA(14:1(9Z)/15:0); PGP(16:0/16:0); PG(16:0/16:0); Glycerone phosphate